Pathway: Metabolic pathways - Paraconexibacter sp. AEG42_29 (part 1 of 6)
KEGG pathway parq01100
Organism: Paraconexibacter sp. AEG42_29 (Prokaryotes > Bacteria > Actinomycetota > Paraconexibacter)
The steps and any description are KEGG's general ones. This genome's genes are matched to them by orthology.
Only part of this genome's gene assignments is listed here.
Class: Pathway map

beta-Oxidation (module M00087, complete in this genome):
(1) Palmitoyl-CoA <=> trans-Hexadec-2-enoyl-CoA. Palmitoyl-CoA + FAD <=> trans-Hexadec-2-enoyl-CoA + FADH2 (R01279, EC 1.3.8.8). Catalysed by long-chain-acyl-CoA dehydrogenase: DSM112329_04245, mmgC_15 (DSM112329_04850).
(2) trans-Hexadec-2-enoyl-CoA <=> (S)-3-Hydroxyhexadecanoyl-CoA. (S)-3-Hydroxyhexadecanoyl-CoA <=> trans-Hexadec-2-enoyl-CoA + H2O (R04738, EC 4.2.1.17). Catalysed by 3-hydroxyacyl-CoA dehydrogenase / enoyl-CoA hydratase / 3-hydroxybutyryl-CoA epimerase: fadJ_1 (DSM112329_01213).
(3) (S)-3-Hydroxyhexadecanoyl-CoA <=> 3-Oxopalmitoyl-CoA. (S)-3-Hydroxyhexadecanoyl-CoA + NAD+ <=> 3-Oxopalmitoyl-CoA + NADH + H+ (R04737, EC 1.1.1.35). Catalysed by 3-hydroxyacyl-CoA dehydrogenase / enoyl-CoA hydratase / 3-hydroxybutyryl-CoA epimerase: fadJ_1.
(4) 3-Oxopalmitoyl-CoA <=> Tetradecanoyl-CoA + Acetyl-CoA. Reaction R03991.
(5) Tetradecanoyl-CoA <=> trans-Tetradec-2-enoyl-CoA. Tetradecanoyl-CoA + FAD <=> trans-Tetradec-2-enoyl-CoA + FADH2 (R03990, EC 1.3.8.8). Catalysed by long-chain-acyl-CoA dehydrogenase: DSM112329_04245, mmgC_15.
(6) trans-Tetradec-2-enoyl-CoA <=> (S)-3-Hydroxytetradecanoyl-CoA. (S)-3-Hydroxytetradecanoyl-CoA <=> trans-Tetradec-2-enoyl-CoA + H2O (R04740, EC 4.2.1.17). Catalysed by 3-hydroxyacyl-CoA dehydrogenase / enoyl-CoA hydratase / 3-hydroxybutyryl-CoA epimerase: fadJ_1.
(7) (S)-3-Hydroxytetradecanoyl-CoA <=> 3-Oxotetradecanoyl-CoA. (S)-3-Hydroxytetradecanoyl-CoA + NAD+ <=> 3-Oxotetradecanoyl-CoA + NADH (R04739, EC 1.1.1.35). Catalysed by 3-hydroxyacyl-CoA dehydrogenase / enoyl-CoA hydratase / 3-hydroxybutyryl-CoA epimerase: fadJ_1.
(8) 3-Oxotetradecanoyl-CoA <=> Lauroyl-CoA + Acetyl-CoA. Reaction R03858.
(9) Lauroyl-CoA <=> 2-trans-Dodecenoyl-CoA. Lauroyl-CoA + FAD <=> 2-trans-Dodecenoyl-CoA + FADH2 (R03857, EC 1.3.8.8). Catalysed by long-chain-acyl-CoA dehydrogenase: DSM112329_04245, mmgC_15.
(10) 2-trans-Dodecenoyl-CoA <=> (S)-3-Hydroxydodecanoyl-CoA. (S)-3-Hydroxydodecanoyl-CoA <=> 2-trans-Dodecenoyl-CoA + H2O (R04170, EC 4.2.1.17). Catalysed by 3-hydroxyacyl-CoA dehydrogenase / enoyl-CoA hydratase / 3-hydroxybutyryl-CoA epimerase: fadJ_1.
(11) (S)-3-Hydroxydodecanoyl-CoA <=> 3-Oxododecanoyl-CoA. (S)-3-Hydroxydodecanoyl-CoA + NAD+ <=> 3-Oxododecanoyl-CoA + NADH + H+ (R04741, EC 1.1.1.35). Catalysed by 3-hydroxyacyl-CoA dehydrogenase / enoyl-CoA hydratase / 3-hydroxybutyryl-CoA epimerase: fadJ_1.
(12) 3-Oxododecanoyl-CoA <=> Decanoyl-CoA + Acetyl-CoA. Reaction R04742.
(13) Decanoyl-CoA <=> trans-Dec-2-enoyl-CoA. Decanoyl-CoA + FAD <=> trans-Dec-2-enoyl-CoA + FADH2 (R04754, EC 1.3.8.8). Catalysed by long-chain-acyl-CoA dehydrogenase: DSM112329_04245, mmgC_15.
(14) trans-Dec-2-enoyl-CoA <=> (S)-Hydroxydecanoyl-CoA. (S)-Hydroxydecanoyl-CoA <=> trans-Dec-2-enoyl-CoA + H2O (R04744, EC 4.2.1.17). Catalysed by 3-hydroxyacyl-CoA dehydrogenase / enoyl-CoA hydratase / 3-hydroxybutyryl-CoA epimerase: fadJ_1.
(15) (S)-Hydroxydecanoyl-CoA <=> 3-Oxodecanoyl-CoA. Reaction R04743.
(16) 3-Oxodecanoyl-CoA <=> Octanoyl-CoA + Acetyl-CoA. Reaction R03778.
(17) Octanoyl-CoA <=> trans-Oct-2-enoyl-CoA. Octanoyl-CoA + FAD <=> trans-Oct-2-enoyl-CoA + FADH2 (R03777, EC 1.3.8.8). Catalysed by long-chain-acyl-CoA dehydrogenase: DSM112329_04245, mmgC_15.
(18) trans-Oct-2-enoyl-CoA <=> (S)-3-Hydroxyoctanoyl-CoA. (S)-3-Hydroxyoctanoyl-CoA <=> trans-Oct-2-enoyl-CoA + H2O (R04746, EC 4.2.1.17). Catalysed by 3-hydroxyacyl-CoA dehydrogenase / enoyl-CoA hydratase / 3-hydroxybutyryl-CoA epimerase: fadJ_1.
(19) (S)-3-Hydroxyoctanoyl-CoA <=> 3-Oxooctanoyl-CoA. (S)-3-Hydroxyoctanoyl-CoA + NAD+ <=> 3-Oxooctanoyl-CoA + NADH + H+ (R04745, EC 1.1.1.35). Catalysed by 3-hydroxyacyl-CoA dehydrogenase / enoyl-CoA hydratase / 3-hydroxybutyryl-CoA epimerase: fadJ_1.
(20) 3-Oxooctanoyl-CoA <=> Hexanoyl-CoA + Acetyl-CoA. Reaction R04747.
(21) Hexanoyl-CoA <=> trans-Hex-2-enoyl-CoA. Hexanoyl-CoA + FAD <=> trans-Hex-2-enoyl-CoA + FADH2 (R04751, EC 1.3.8.1, 1.3.8.8). Catalysed by butyryl-CoA dehydrogenase: acdA_2 (DSM112329_01904), acdA_3 (DSM112329_03974), acdA_6 (DSM112329_04240); long-chain-acyl-CoA dehydrogenase: DSM112329_04245, mmgC_15.
(22) trans-Hex-2-enoyl-CoA <=> (S)-Hydroxyhexanoyl-CoA. (S)-Hydroxyhexanoyl-CoA <=> trans-Hex-2-enoyl-CoA + H2O (R04749, EC 4.2.1.17). Catalysed by 3-hydroxyacyl-CoA dehydrogenase / enoyl-CoA hydratase / 3-hydroxybutyryl-CoA epimerase: fadJ_1.
(23) (S)-Hydroxyhexanoyl-CoA <=> 3-Oxohexanoyl-CoA. (S)-Hydroxyhexanoyl-CoA + NAD+ <=> 3-Oxohexanoyl-CoA + NADH + H+ (R04748, EC 1.1.1.35). Catalysed by 3-hydroxyacyl-CoA dehydrogenase / enoyl-CoA hydratase / 3-hydroxybutyryl-CoA epimerase: fadJ_1.
(24) 3-Oxohexanoyl-CoA <=> Butanoyl-CoA + Acetyl-CoA. Acetyl-CoA + Butanoyl-CoA <=> CoA + 3-Oxohexanoyl-CoA (R01177, EC 2.3.1.9). Catalysed by acetyl-CoA C-acetyltransferase: fadA_1 (DSM112329_00867).
(25) Butanoyl-CoA <=> Crotonoyl-CoA. Butanoyl-CoA + FAD <=> FADH2 + Crotonoyl-CoA (R01175, EC 1.3.8.1). Catalysed by butyryl-CoA dehydrogenase: acdA_2, acdA_3, acdA_6.
(26) Crotonoyl-CoA <=> (S)-3-Hydroxybutanoyl-CoA. (S)-3-Hydroxybutanoyl-CoA <=> Crotonoyl-CoA + H2O (R03026, EC 4.2.1.17). Catalysed by 3-hydroxyacyl-CoA dehydrogenase / enoyl-CoA hydratase / 3-hydroxybutyryl-CoA epimerase: fadJ_1; enoyl-CoA hydratase / 3-hydroxyacyl-CoA dehydrogenase: fadB_2 (DSM112329_01548).
(27) (S)-3-Hydroxybutanoyl-CoA <=> Acetoacetyl-CoA. (S)-3-Hydroxybutanoyl-CoA + NAD+ <=> Acetoacetyl-CoA + NADH + H+ (R01975, EC 1.1.1.35). Catalysed by 3-hydroxyacyl-CoA dehydrogenase / enoyl-CoA hydratase / 3-hydroxybutyryl-CoA epimerase: fadJ_1; enoyl-CoA hydratase / 3-hydroxyacyl-CoA dehydrogenase: fadB_2.
(28) Acetoacetyl-CoA <=> Acetyl-CoA. 2 Acetyl-CoA <=> CoA + Acetoacetyl-CoA (R00238, EC 2.3.1.9). Catalysed by acetyl-CoA C-acetyltransferase: fadA_1.

Fatty acid biosynthesis, elongation (module M00083, complete in this genome):
(1) Acetyl-[acyl-carrier protein] + Malonyl-[acyl-carrier protein] <=> Acetoacetyl-[acp]. Acetyl-[acyl-carrier protein] + Malonyl-[acyl-carrier protein] <=> Acetoacetyl-[acp] + CO2 + Acyl-carrier protein (R04355, EC 2.3.1.179). Catalysed by 3-oxoacyl-[acyl-carrier-protein] synthase II: fabF (DSM112329_04449).
(2) Acetoacetyl-[acp] <=> (3R)-3-Hydroxybutanoyl-[acyl-carrier protein]. (3R)-3-Hydroxybutanoyl-[acyl-carrier protein] + NADP+ <=> Acetoacetyl-[acp] + NADPH + H+ (R04533, EC 1.1.1.100). Catalysed by 3-oxoacyl-[acyl-carrier protein] reductase: DSM112329_01252.
(3) (3R)-3-Hydroxybutanoyl-[acyl-carrier protein] <=> But-2-enoyl-[acyl-carrier protein]. Reaction R04428.
(4) But-2-enoyl-[acyl-carrier protein] <=> Butyryl-[acp]. Reaction R04429 or R04430.
(5) Butyryl-[acp] + Malonyl-[acyl-carrier protein] <=> 3-Oxohexanoyl-[acp]. Butyryl-[acp] + Malonyl-[acyl-carrier protein] <=> 3-Oxohexanoyl-[acp] + CO2 + Acyl-carrier protein (R04952, EC 2.3.1.179). Catalysed by 3-oxoacyl-[acyl-carrier-protein] synthase II: fabF.
(6) 3-Oxohexanoyl-[acp] <=> (3R)-3-Hydroxyhexanoyl-[acyl-carrier protein]. (3R)-3-Hydroxyhexanoyl-[acyl-carrier protein] + NADP+ <=> 3-Oxohexanoyl-[acp] + NADPH + H+ (R04953, EC 1.1.1.100). Catalysed by 3-oxoacyl-[acyl-carrier protein] reductase: DSM112329_01252.
(7) (3R)-3-Hydroxyhexanoyl-[acyl-carrier protein] <=> trans-Hex-2-enoyl-[acp]. Reaction R04954.
(8) trans-Hex-2-enoyl-[acp] <=> Hexanoyl-[acp]. Reaction R04955 or R04956.
(9) Hexanoyl-[acp] + Malonyl-[acyl-carrier protein] <=> 3-Oxooctanoyl-[acp]. Hexanoyl-[acp] + Malonyl-[acyl-carrier protein] <=> 3-Oxooctanoyl-[acp] + CO2 + Acyl-carrier protein (R04957, EC 2.3.1.179). Catalysed by 3-oxoacyl-[acyl-carrier-protein] synthase II: fabF.
(10) 3-Oxooctanoyl-[acp] <=> (3R)-3-Hydroxyoctanoyl-[acyl-carrier protein]. (3R)-3-Hydroxyoctanoyl-[acyl-carrier protein] + NADP+ <=> 3-Oxooctanoyl-[acp] + NADPH + H+ (R04536, EC 1.1.1.100). Catalysed by 3-oxoacyl-[acyl-carrier protein] reductase: DSM112329_01252.
(11) (3R)-3-Hydroxyoctanoyl-[acyl-carrier protein] <=> trans-Oct-2-enoyl-[acp]. Reaction R04537.
(12) trans-Oct-2-enoyl-[acp] <=> Octanoyl-[acp]. Reaction R04958 or R04959.
(13) Octanoyl-[acp] + Malonyl-[acyl-carrier protein] <=> 3-Oxodecanoyl-[acp]. Octanoyl-[acp] + Malonyl-[acyl-carrier protein] <=> 3-Oxodecanoyl-[acp] + CO2 + Acyl-carrier protein (R04960, EC 2.3.1.179). Catalysed by 3-oxoacyl-[acyl-carrier-protein] synthase II: fabF.
(14) 3-Oxodecanoyl-[acp] <=> (3R)-3-Hydroxydecanoyl-[acyl-carrier protein]. (3R)-3-Hydroxydecanoyl-[acyl-carrier protein] + NADP+ <=> 3-Oxodecanoyl-[acp] + NADPH (R04534, EC 1.1.1.100). Catalysed by 3-oxoacyl-[acyl-carrier protein] reductase: DSM112329_01252.
(15) (3R)-3-Hydroxydecanoyl-[acyl-carrier protein] <=> trans-Dec-2-enoyl-[acp]. Reaction R04535.
(16) trans-Dec-2-enoyl-[acp] <=> Decanoyl-[acp]. Reaction R04961 or R04962.
(17) Decanoyl-[acp] + Malonyl-[acyl-carrier protein] <=> 3-Oxododecanoyl-[acp]. Decanoyl-[acp] + Malonyl-[acyl-carrier protein] <=> 3-Oxododecanoyl-[acp] + CO2 + Acyl-carrier protein (R04963, EC 2.3.1.179). Catalysed by 3-oxoacyl-[acyl-carrier-protein] synthase II: fabF.
(18) 3-Oxododecanoyl-[acp] <=> (3R)-3-Hydroxydodecanoyl-[acyl-carrier protein]. (3R)-3-Hydroxydodecanoyl-[acyl-carrier protein] + NADP+ <=> 3-Oxododecanoyl-[acp] + NADPH + H+ (R04964, EC 1.1.1.100). Catalysed by 3-oxoacyl-[acyl-carrier protein] reductase: DSM112329_01252.
(19) (3R)-3-Hydroxydodecanoyl-[acyl-carrier protein] <=> trans-Dodec-2-enoyl-[acp]. Reaction R04965.
(20) trans-Dodec-2-enoyl-[acp] <=> Dodecanoyl-[acyl-carrier protein]. Reaction R04724 or R04725.
(21) Dodecanoyl-[acyl-carrier protein] + Malonyl-[acyl-carrier protein] <=> 3-Oxotetradecanoyl-[acp]. Dodecanoyl-[acyl-carrier protein] + Malonyl-[acyl-carrier protein] <=> 3-Oxotetradecanoyl-[acp] + CO2 + Acyl-carrier protein (R04726, EC 2.3.1.179). Catalysed by 3-oxoacyl-[acyl-carrier-protein] synthase II: fabF.
(22) 3-Oxotetradecanoyl-[acp] <=> (3R)-3-Hydroxytetradecanoyl-[acyl-carrier protein]. (3R)-3-Hydroxytetradecanoyl-[acyl-carrier protein] + NADP+ <=> 3-Oxotetradecanoyl-[acp] + NADPH + H+ (R04566, EC 1.1.1.100). Catalysed by 3-oxoacyl-[acyl-carrier protein] reductase: DSM112329_01252.
(23) (3R)-3-Hydroxytetradecanoyl-[acyl-carrier protein] <=> trans-Tetradec-2-enoyl-[acp]. Reaction R04568.
(24) trans-Tetradec-2-enoyl-[acp] <=> Tetradecanoyl-[acp]. Reaction R04966 or R04967.
(25) Tetradecanoyl-[acp] + Malonyl-[acyl-carrier protein] <=> 3-Oxohexadecanoyl-[acp]. Tetradecanoyl-[acp] + Malonyl-[acyl-carrier protein] <=> 3-Oxohexadecanoyl-[acp] + CO2 + Acyl-carrier protein (R04968, EC 2.3.1.179). Catalysed by 3-oxoacyl-[acyl-carrier-protein] synthase II: fabF.
(26) 3-Oxohexadecanoyl-[acp] <=> (3R)-3-Hydroxypalmitoyl-[acyl-carrier protein]. (3R)-3-Hydroxypalmitoyl-[acyl-carrier protein] + NADP+ <=> 3-Oxohexadecanoyl-[acp] + NADPH + H+ (R04543, EC 1.1.1.100). Catalysed by 3-oxoacyl-[acyl-carrier protein] reductase: DSM112329_01252.
(27) (3R)-3-Hydroxypalmitoyl-[acyl-carrier protein] <=> trans-Hexadec-2-enoyl-[acp]. Reaction R04544.
(28) trans-Hexadec-2-enoyl-[acp] <=> Hexadecanoyl-[acp]. Reaction R04969 or R04970.

Valine/isoleucine biosynthesis, pyruvate => valine / 2-oxobutanoate => isoleucine (module M00019, complete in this genome):
(1) Pyruvate <=> (S)-2-Acetolactate. (S)-2-Acetolactate + CO2 <=> 2 Pyruvate (R00226, EC 2.2.1.6). Catalysed by acetolactate synthase I/II/III large subunit: ilvB (DSM112329_02353), budB (DSM112329_02902); acetolactate synthase I/III small subunit: ilvH (DSM112329_02354).
(2) (S)-2-Acetolactate <=> 3-Hydroxy-3-methyl-2-oxobutanoic acid (R05071, EC 1.1.1.86). Catalysed by ketol-acid reductoisomerase: ilvC (DSM112329_02369).
(3) 3-Hydroxy-3-methyl-2-oxobutanoic acid => (R)-2,3-Dihydroxy-3-methylbutanoate. (R)-2,3-Dihydroxy-3-methylbutanoate + NADP+ <=> 3-Hydroxy-3-methyl-2-oxobutanoic acid + NADPH + H+ (R04440, EC 1.1.1.86). Catalysed by ketol-acid reductoisomerase: ilvC.
Alternative to steps 2-3: (S)-2-Acetolactate => (R)-2,3-Dihydroxy-3-methylbutanoate. (R)-2,3-Dihydroxy-3-methylbutanoate + NADP+ <=> (S)-2-Acetolactate + NADPH + H+ (R04439, EC 1.1.1.86). Catalysed by ketol-acid reductoisomerase: ilvC.
(4) (R)-2,3-Dihydroxy-3-methylbutanoate <=> 3-Methyl-2-oxobutanoic acid. (R)-2,3-Dihydroxy-3-methylbutanoate <=> 3-Methyl-2-oxobutanoic acid + H2O (R04441, EC 4.2.1.9). Catalysed by dihydroxy-acid dehydratase: ilvD_1 (DSM112329_02269), ilvD_2 (DSM112329_03359).
(5) 3-Methyl-2-oxobutanoic acid <=> L-Valine. L-Valine + 2-Oxoglutarate <=> 3-Methyl-2-oxobutanoic acid + L-Glutamate (R01214, EC 2.6.1.42). Catalysed by branched-chain amino acid aminotransferase: ilvE_1 (DSM112329_02386), ilvE_2 (DSM112329_05343).
(6) New starting compound: 2-Oxobutanoate <=> (S)-2-Aceto-2-hydroxybutanoate. Pyruvate + 2-Oxobutanoate <=> (S)-2-Aceto-2-hydroxybutanoate + CO2 (R08648, EC 2.2.1.6). Catalysed by acetolactate synthase I/II/III large subunit: ilvB, budB; acetolactate synthase I/III small subunit: ilvH.
(7) (S)-2-Aceto-2-hydroxybutanoate <=> (R)-3-Hydroxy-3-methyl-2-oxopentanoate (R05069, EC 1.1.1.86). Catalysed by ketol-acid reductoisomerase: ilvC.
(8) (R)-3-Hydroxy-3-methyl-2-oxopentanoate => (R)-2,3-Dihydroxy-3-methylpentanoate. (R)-2,3-Dihydroxy-3-methylpentanoate + NADP+ <=> (R)-3-Hydroxy-3-methyl-2-oxopentanoate + NADPH + H+ (R05068, EC 1.1.1.86). Catalysed by ketol-acid reductoisomerase: ilvC.
(9) (R)-2,3-Dihydroxy-3-methylpentanoate <=> (S)-3-Methyl-2-oxopentanoic acid. (R)-2,3-Dihydroxy-3-methylpentanoate <=> (S)-3-Methyl-2-oxopentanoic acid + H2O (R05070, EC 4.2.1.9). Catalysed by dihydroxy-acid dehydratase: ilvD_1, ilvD_2.
(10) (S)-3-Methyl-2-oxopentanoic acid <=> L-Isoleucine. L-Isoleucine + 2-Oxoglutarate <=> (S)-3-Methyl-2-oxopentanoic acid + L-Glutamate (R02199, EC 2.6.1.42). Catalysed by branched-chain amino acid aminotransferase: ilvE_1, ilvE_2.

Glycolysis (Embden-Meyerhof pathway), glucose => pyruvate (module M00001, complete in this genome):
(1) alpha-D-Glucose <=> alpha-D-Glucose 6-phosphate. ATP + alpha-D-Glucose <=> ADP + alpha-D-Glucose 6-phosphate (R01786, EC 2.7.1.2). Catalysed by glucokinase: nanK (DSM112329_00405), glkA_1 (DSM112329_04039), glkA_2 (DSM112329_04359).
(2) alpha-D-Glucose 6-phosphate <=> D-Fructose 6-phosphate (R13199, EC 5.3.1.9). Catalysed by glucose-6-phosphate isomerase: DSM112329_04042.
(3) D-Fructose 6-phosphate <=> D-Fructose 1,6-bisphosphate. ATP + D-Fructose 6-phosphate <=> ADP + D-Fructose 1,6-bisphosphate (R00756, EC 2.7.1.11). Catalysed by ATP-dependent phosphofructokinase / diphosphate-dependent phosphofructokinase: pfp (DSM112329_01466).
(4) D-Fructose 1,6-bisphosphate <=> Glycerone phosphate + D-Glyceraldehyde 3-phosphate (R01068, EC 4.1.2.13). Catalysed by fructose-bisphosphate aldolase, class I: fbaB (DSM112329_04319).
(5) Glycerone phosphate <=> D-Glyceraldehyde 3-phosphate. D-Glyceraldehyde 3-phosphate <=> Glycerone phosphate (R01015, EC 5.3.1.1). Catalysed by triosephosphate isomerase (TIM): tpiA (DSM112329_01743).
(6) D-Glyceraldehyde 3-phosphate <=> 3-Phospho-D-glyceroyl phosphate. D-Glyceraldehyde 3-phosphate + Orthophosphate + NAD+ <=> 3-Phospho-D-glyceroyl phosphate + NADH + H+ (R01061, EC 1.2.1.12). Catalysed by glyceraldehyde 3-phosphate dehydrogenase (phosphorylating): gapA (DSM112329_01741).
(7) 3-Phospho-D-glyceroyl phosphate <=> 3-Phospho-D-glycerate. ATP + 3-Phospho-D-glycerate <=> ADP + 3-Phospho-D-glyceroyl phosphate (R01512, EC 2.7.2.3). Catalysed by phosphoglycerate kinase: pgk (DSM112329_01742).
(8) 3-Phospho-D-glycerate <=> 2-Phospho-D-glycerate. 2-Phospho-D-glycerate <=> 3-Phospho-D-glycerate (R01518, EC 5.4.2.12). Catalysed by 2,3-bisphosphoglycerate-independent phosphoglycerate mutase: gpmI (DSM112329_01744); 2,3-bisphosphoglycerate-independent phosphoglycerate mutase: apgM (DSM112329_00628).
(9) 2-Phospho-D-glycerate <=> Phosphoenolpyruvate. 2-Phospho-D-glycerate <=> Phosphoenolpyruvate + H2O (R00658, EC 4.2.1.11). Catalysed by enolase 1/2/3: eno (DSM112329_04326).
(10) Phosphoenolpyruvate <=> Pyruvate. ATP + Pyruvate <=> ADP + Phosphoenolpyruvate (R00200, EC 2.7.1.40). Catalysed by pyruvate kinase: pyk (DSM112329_00524).

Gluconeogenesis, oxaloacetate => fructose-6P (module M00003, complete in this genome):
(1) Oxaloacetate <=> Phosphoenolpyruvate. GTP + Oxaloacetate <=> GDP + Phosphoenolpyruvate + CO2 (R00431, EC 4.1.1.32). Catalysed by phosphoenolpyruvate carboxykinase (GTP): pckG (DSM112329_01762). Alternatively: ITP + Oxaloacetate <=> IDP + Phosphoenolpyruvate + CO2 (R00726, EC 4.1.1.32). Catalysed by phosphoenolpyruvate carboxykinase (GTP): pckG.
(2) Phosphoenolpyruvate <=> 2-Phospho-D-glycerate. Reaction R00658 (eno), as in step 9 of module M00001.
(3) 2-Phospho-D-glycerate <=> 3-Phospho-D-glycerate. Reaction R01518 (gpmI, apgM), as in step 8 of module M00001.
(4) 3-Phospho-D-glycerate <=> 3-Phospho-D-glyceroyl phosphate. Reaction R01512 (pgk), as in step 7 of module M00001.
(5) 3-Phospho-D-glyceroyl phosphate <=> D-Glyceraldehyde 3-phosphate. Reaction R01061 (gapA), as in step 6 of module M00001.
(6) D-Glyceraldehyde 3-phosphate <=> Glycerone phosphate. Reaction R01015 (tpiA), as in step 5 of module M00001.
(7) Glycerone phosphate + D-Glyceraldehyde 3-phosphate <=> D-Fructose 1,6-bisphosphate. Reaction R01068 (fbaB), as in step 4 of module M00001.
(8) D-Fructose 1,6-bisphosphate <=> D-Fructose 6-phosphate. D-Fructose 1,6-bisphosphate + H2O <=> D-Fructose 6-phosphate + Orthophosphate (R00762, EC 3.1.3.11). Catalysed by fructose-1,6-bisphosphatase II: glpX (DSM112329_04031).

Menaquinone biosynthesis, chorismate (+ polyprenyl-PP) => menaquinol (module M00116, complete in this genome):
(1) Chorismate <=> Isochorismate (R01717, EC 5.4.4.2). Catalysed by menaquinone-specific isochorismate synthase: pchA (DSM112329_02356).
(2) Isochorismate <=> 2-Succinyl-5-enolpyruvyl-6-hydroxy-3-cyclohexene-1-carboxylate. Isochorismate + 2-Oxoglutarate <=> 2-Succinyl-5-enolpyruvyl-6-hydroxy-3-cyclohexene-1-carboxylate + CO2 (R08165, EC 2.2.1.9). Catalysed by 2-succinyl-5-enolpyruvyl-6-hydroxy-3-cyclohexene-1-carboxylate synthase: menD (DSM112329_02361).
(3) 2-Succinyl-5-enolpyruvyl-6-hydroxy-3-cyclohexene-1-carboxylate <=> (1R,6R)-6-Hydroxy-2-succinylcyclohexa-2,4-diene-1-carboxylate. 2-Succinyl-5-enolpyruvyl-6-hydroxy-3-cyclohexene-1-carboxylate <=> (1R,6R)-6-Hydroxy-2-succinylcyclohexa-2,4-diene-1-carboxylate + Pyruvate (R08166, EC 4.2.99.20). Catalysed by 2-succinyl-6-hydroxy-2,4-cyclohexadiene-1-carboxylate synthase: menH_1 (DSM112329_02362).
(4) (1R,6R)-6-Hydroxy-2-succinylcyclohexa-2,4-diene-1-carboxylate <=> 2-Succinylbenzoate. 2-Succinylbenzoate + H2O <=> (1R,6R)-6-Hydroxy-2-succinylcyclohexa-2,4-diene-1-carboxylate (R04031, EC 4.2.1.113). Catalysed by o-succinylbenzoate synthase: tfdD (DSM112329_02363).
(5) 2-Succinylbenzoate <=> 2-Succinylbenzoyl-CoA. ATP + 2-Succinylbenzoate + CoA <=> AMP + Diphosphate + 2-Succinylbenzoyl-CoA (R04030, EC 6.2.1.26). Catalysed by o-succinylbenzoate---CoA ligase: menE_1 (DSM112329_02366).
(6) 2-Succinylbenzoyl-CoA <=> 1,4-Dihydroxy-2-naphthoyl-CoA. 2-Succinylbenzoyl-CoA <=> 1,4-Dihydroxy-2-naphthoyl-CoA + H2O (R07263, EC 4.1.3.36). Catalysed by naphthoate synthase: menB_1 (DSM112329_00861), menB_3 (DSM112329_02365).
(7) 1,4-Dihydroxy-2-naphthoyl-CoA <=> 1,4-Dihydroxy-2-naphthoate. 1,4-Dihydroxy-2-naphthoyl-CoA + H2O <=> 1,4-Dihydroxy-2-naphthoate + CoA (R07262, EC 3.1.2.28). Catalysed by 1,4-dihydroxy-2-naphthoyl-CoA hydrolase: fcbC (DSM112329_02450).
(8) 1,4-Dihydroxy-2-naphthoate + all-trans-Polyprenyl diphosphate <=> Demethylmenaquinol. all-trans-Polyprenyl diphosphate + 1,4-Dihydroxy-2-naphthoate <=> Demethylmenaquinol + Diphosphate + CO2 (R10757, EC 2.5.1.74). Catalysed by 1,4-dihydroxy-2-naphthoate polyprenyltransferase: menA_1 (DSM112329_02076), menA_2 (DSM112329_02364).
(9) Demethylmenaquinol <=> Menaquinol. Demethylmenaquinol + S-Adenosyl-L-methionine <=> Menaquinol + S-Adenosyl-L-homocysteine (R09736, EC 2.1.1.163). Catalysed by demethylmenaquinone methyltransferase / 2-methoxy-6-polyprenyl-1,4-benzoquinol methylase: menG (DSM112329_05436).

Lysine biosynthesis, succinyl-DAP pathway, aspartate => lysine (module M00016, complete in this genome):
(1) L-Aspartate <=> 4-Phospho-L-aspartate. ATP + L-Aspartate <=> ADP + 4-Phospho-L-aspartate (R00480, EC 2.7.2.4). Catalysed by aspartate kinase: ask (DSM112329_04400).
(2) 4-Phospho-L-aspartate <=> L-Aspartate 4-semialdehyde. L-Aspartate 4-semialdehyde + Orthophosphate + NADP+ <=> 4-Phospho-L-aspartate + NADPH + H+ (R02291, EC 1.2.1.11). Catalysed by aspartate-semialdehyde dehydrogenase: asd (DSM112329_04399).
(3) L-Aspartate 4-semialdehyde <=> (2S,4S)-4-Hydroxy-2,3,4,5-tetrahydrodipicolinate. L-Aspartate 4-semialdehyde + Pyruvate <=> (2S,4S)-4-Hydroxy-2,3,4,5-tetrahydrodipicolinate + H2O (R10147, EC 4.3.3.7). Catalysed by 4-hydroxy-tetrahydrodipicolinate synthase: dapA (DSM112329_02603).
(4) (2S,4S)-4-Hydroxy-2,3,4,5-tetrahydrodipicolinate <=> 2,3,4,5-Tetrahydrodipicolinate. 2,3,4,5-Tetrahydrodipicolinate + NAD+ + H2O <=> (2S,4S)-4-Hydroxy-2,3,4,5-tetrahydrodipicolinate + NADH + H+ (R04198, EC 1.17.1.8). Catalysed by 4-hydroxy-tetrahydrodipicolinate reductase: dapB (DSM112329_02608). Alternatively: 2,3,4,5-Tetrahydrodipicolinate + NADP+ + H2O <=> (2S,4S)-4-Hydroxy-2,3,4,5-tetrahydrodipicolinate + NADPH + H+ (R04199, EC 1.17.1.8). Catalysed by 4-hydroxy-tetrahydrodipicolinate reductase: dapB.
(5) 2,3,4,5-Tetrahydrodipicolinate <=> N-Succinyl-2-L-amino-6-oxoheptanedioate. Succinyl-CoA + 2,3,4,5-Tetrahydrodipicolinate + H2O <=> CoA + N-Succinyl-2-L-amino-6-oxoheptanedioate (R04365, EC 2.3.1.117). Catalysed by 2,3,4,5-tetrahydropyridine-2,6-dicarboxylate N-succinyltransferase: dapD (DSM112329_02584).
(6) N-Succinyl-2-L-amino-6-oxoheptanedioate <=> N-Succinyl-LL-2,6-diaminoheptanedioate. N-Succinyl-LL-2,6-diaminoheptanedioate + 2-Oxoglutarate <=> N-Succinyl-2-L-amino-6-oxoheptanedioate + L-Glutamate (R04475, EC 2.6.1.17). Catalysed by acetylornithine/N-succinyldiaminopimelate aminotransferase: argD (DSM112329_02318).
(7) N-Succinyl-LL-2,6-diaminoheptanedioate <=> LL-2,6-Diaminoheptanedioate. Reaction R02734.
(8) LL-2,6-Diaminoheptanedioate <=> meso-2,6-Diaminoheptanedioate (R02735, EC 5.1.1.7). Catalysed by diaminopimelate epimerase: dapF (DSM112329_02585).
(9) meso-2,6-Diaminoheptanedioate <=> L-Lysine. meso-2,6-Diaminoheptanedioate <=> L-Lysine + CO2 (R00451, EC 4.1.1.20). Catalysed by diaminopimelate decarboxylase: lysA (DSM112329_03894).

C5 isoprenoid biosynthesis, non-mevalonate pathway (module M00096, complete in this genome):
(1) D-Glyceraldehyde 3-phosphate + Pyruvate <=> 1-Deoxy-D-xylulose 5-phosphate. Pyruvate + D-Glyceraldehyde 3-phosphate <=> 1-Deoxy-D-xylulose 5-phosphate + CO2 (R05636, EC 2.2.1.7). Catalysed by 1-deoxy-D-xylulose-5-phosphate synthase: dxs (DSM112329_03062).
(2) 1-Deoxy-D-xylulose 5-phosphate <=> 2-C-Methyl-D-erythritol 4-phosphate. 2-C-Methyl-D-erythritol 4-phosphate + NADP+ <=> 1-Deoxy-D-xylulose 5-phosphate + NADPH + H+ (R05688, EC 1.1.1.267). Catalysed by 1-deoxy-D-xylulose-5-phosphate reductoisomerase: dxr (DSM112329_02424).
(3) 2-C-Methyl-D-erythritol 4-phosphate <=> 4-(Cytidine 5'-diphospho)-2-C-methyl-D-erythritol. 2-C-Methyl-D-erythritol 4-phosphate + CTP <=> 4-(Cytidine 5'-diphospho)-2-C-methyl-D-erythritol + Diphosphate (R05633, EC 2.7.7.60). Catalysed by 2-C-methyl-D-erythritol 4-phosphate cytidylyltransferase: ispD (DSM112329_03950).
(4) 4-(Cytidine 5'-diphospho)-2-C-methyl-D-erythritol <=> 2-Phospho-4-(cytidine 5'-diphospho)-2-C-methyl-D-erythritol. 4-(Cytidine 5'-diphospho)-2-C-methyl-D-erythritol + ATP <=> 2-Phospho-4-(cytidine 5'-diphospho)-2-C-methyl-D-erythritol + ADP (R05634, EC 2.7.1.148). Catalysed by 4-diphosphocytidyl-2-C-methyl-D-erythritol kinase: ispE (DSM112329_04354).
(5) 2-Phospho-4-(cytidine 5'-diphospho)-2-C-methyl-D-erythritol <=> 2-C-Methyl-D-erythritol 2,4-cyclodiphosphate. 2-Phospho-4-(cytidine 5'-diphospho)-2-C-methyl-D-erythritol <=> 2-C-Methyl-D-erythritol 2,4-cyclodiphosphate + CMP (R05637, EC 4.6.1.12). Catalysed by 2-C-methyl-D-erythritol 2,4-cyclodiphosphate synthase: ispF (DSM112329_03948).
(6) 2-C-Methyl-D-erythritol 2,4-cyclodiphosphate <=> 1-Hydroxy-2-methyl-2-butenyl 4-diphosphate. 2-C-Methyl-D-erythritol 2,4-cyclodiphosphate + 2 Reduced ferredoxin <=> 1-Hydroxy-2-methyl-2-butenyl 4-diphosphate + H2O + 2 Oxidized ferredoxin (R08689, EC 1.17.7.1). Catalysed by (E)-4-hydroxy-3-methylbut-2-enyl-diphosphate synthase: ispG (DSM112329_02438). Alternatively: 1-Hydroxy-2-methyl-2-butenyl 4-diphosphate + H2O + Oxidized flavodoxin <=> 2-C-Methyl-D-erythritol 2,4-cyclodiphosphate + Reduced flavodoxin (R10859, EC 1.17.7.3). Catalysed by (E)-4-hydroxy-3-methylbut-2-enyl-diphosphate synthase: ispG.
(7) 1-Hydroxy-2-methyl-2-butenyl 4-diphosphate <=> Isopentenyl diphosphate. 1-Hydroxy-2-methyl-2-butenyl 4-diphosphate + 2 Reduced ferredoxin + 2 H+ <=> Isopentenyl diphosphate + 2 Oxidized ferredoxin + H2O (R05884, EC 1.17.7.4). Catalysed by 4-hydroxy-3-methylbut-2-en-1-yl diphosphate reductase: ispH2 (DSM112329_03525).
(8) Isopentenyl diphosphate <=> Dimethylallyl diphosphate (R01123, EC 5.3.3.2). Catalysed by isopentenyl-diphosphate Delta-isomerase: fni (DSM112329_00918).

Shikimate pathway, phosphoenolpyruvate + erythrose-4P => chorismate (module M00022, complete in this genome):
(1) Phosphoenolpyruvate + D-Erythrose 4-phosphate <=> 2-Dehydro-3-deoxy-D-arabino-heptonate 7-phosphate. Phosphoenolpyruvate + D-Erythrose 4-phosphate + H2O <=> 2-Dehydro-3-deoxy-D-arabino-heptonate 7-phosphate + Orthophosphate (R01826, EC 2.5.1.54). Catalysed by 3-deoxy-7-phosphoheptulonate synthase: aroG (DSM112329_04840); 3-deoxy-7-phosphoheptulonate synthase: aroF (DSM112329_02194).
(2) 2-Dehydro-3-deoxy-D-arabino-heptonate 7-phosphate <=> 3-Dehydroquinate. 2-Dehydro-3-deoxy-D-arabino-heptonate 7-phosphate <=> 3-Dehydroquinate + Orthophosphate (R03083, EC 4.2.3.4). Catalysed by shikimate kinase / 3-dehydroquinate synthase: aroB (DSM112329_03076).
(3) 3-Dehydroquinate <=> 3-Dehydroshikimate. 3-Dehydroquinate <=> 3-Dehydroshikimate + H2O (R03084, EC 4.2.1.10). Catalysed by 3-dehydroquinate dehydratase II: yqhS (DSM112329_03073).
(4) 3-Dehydroshikimate <=> Shikimate. Shikimate + NADP+ <=> 3-Dehydroshikimate + NADPH + H+ (R02413, EC 1.1.1.25). Catalysed by shikimate dehydrogenase: aroE (DSM112329_03111).
(5) Shikimate <=> Shikimate 3-phosphate. ATP + Shikimate <=> ADP + Shikimate 3-phosphate (R02412, EC 2.7.1.71). Catalysed by shikimate kinase / 3-dehydroquinate synthase: aroB.
(6) Shikimate 3-phosphate <=> 5-O-(1-Carboxyvinyl)-3-phosphoshikimate. Phosphoenolpyruvate + Shikimate 3-phosphate <=> Orthophosphate + 5-O-(1-Carboxyvinyl)-3-phosphoshikimate (R03460, EC 2.5.1.19). Catalysed by 3-phosphoshikimate 1-carboxyvinyltransferase: aroA1 (DSM112329_02196).
(7) 5-O-(1-Carboxyvinyl)-3-phosphoshikimate <=> Chorismate. 5-O-(1-Carboxyvinyl)-3-phosphoshikimate <=> Chorismate + Orthophosphate (R01714, EC 4.2.3.5). Catalysed by chorismate synthase: aroC (DSM112329_03077).

Riboflavin biosynthesis, plants and bacteria, GTP => riboflavin/FMN/FAD (module M00125, complete in this genome):
(1) GTP <=> 2,5-Diamino-6-(5-phospho-D-ribosylamino)pyrimidin-4(3H)-one. GTP + 4 H2O <=> Formate + 2,5-Diamino-6-(5-phospho-D-ribosylamino)pyrimidin-4(3H)-one + 2 Orthophosphate (R00425, EC 3.5.4.25). Catalysed by 3,4-dihydroxy 2-butanone 4-phosphate synthase / GTP cyclohydrolase II: ribBA_2 (DSM112329_02225), ribBA_3 (DSM112329_04544), ribBA_4 (DSM112329_05414).
(2) 2,5-Diamino-6-(5-phospho-D-ribosylamino)pyrimidin-4(3H)-one <=> 5-Amino-6-(5'-phosphoribosylamino)uracil. 2,5-Diamino-6-(5-phospho-D-ribosylamino)pyrimidin-4(3H)-one + H2O <=> 5-Amino-6-(5'-phosphoribosylamino)uracil + Ammonia (R03459, EC 3.5.4.26). Catalysed by diaminohydroxyphosphoribosylaminopyrimidine deaminase / 5-amino-6-(5-phosphoribosylamino)uracil reductase: ribD (DSM112329_02223).
(3) 5-Amino-6-(5'-phosphoribosylamino)uracil <=> 5-Amino-6-(5'-phospho-D-ribitylamino)uracil. 5-Amino-6-(5'-phospho-D-ribitylamino)uracil + NADP+ <=> 5-Amino-6-(5'-phosphoribosylamino)uracil + NADPH + H+ (R03458, EC 1.1.1.193). Catalysed by diaminohydroxyphosphoribosylaminopyrimidine deaminase / 5-amino-6-(5-phosphoribosylamino)uracil reductase: ribD.
(4) 5-Amino-6-(5'-phospho-D-ribitylamino)uracil <=> 5-Amino-6-(1-D-ribitylamino)uracil. 5-Amino-6-(5'-phospho-D-ribitylamino)uracil + H2O <=> 5-Amino-6-(1-D-ribitylamino)uracil + Orthophosphate (R07280, EC 3.1.3.104). Catalysed by FMN hydrolase / 5-amino-6-(5-phospho-D-ribitylamino)uracil phosphatase: yigB (DSM112329_02737).
(5) New starting compound: D-Ribulose 5-phosphate <=> L-3,4-Dihydroxybutan-2-one 4-phosphate. D-Ribulose 5-phosphate <=> L-3,4-Dihydroxybutan-2-one 4-phosphate + Formate (R07281, EC 4.1.99.12). Catalysed by 3,4-dihydroxy 2-butanone 4-phosphate synthase / GTP cyclohydrolase II: ribBA_2, ribBA_3, ribBA_4.
(6) 5-Amino-6-(1-D-ribitylamino)uracil + L-3,4-Dihydroxybutan-2-one 4-phosphate <=> 6,7-Dimethyl-8-(D-ribityl)lumazine. 5-Amino-6-(1-D-ribitylamino)uracil + L-3,4-Dihydroxybutan-2-one 4-phosphate <=> 6,7-Dimethyl-8-(D-ribityl)lumazine + 2 H2O + Orthophosphate (R04457, EC 2.5.1.78). Catalysed by 6,7-dimethyl-8-ribityllumazine synthase: ribH2 (DSM112329_01239), ribH (DSM112329_02226).
(7) 6,7-Dimethyl-8-(D-ribityl)lumazine <=> Riboflavin. 2 6,7-Dimethyl-8-(D-ribityl)lumazine <=> Riboflavin + 5-Amino-6-(1-D-ribitylamino)uracil (R00066, EC 2.5.1.9). Catalysed by riboflavin synthase: ribE (DSM112329_02224).
(8) Riboflavin <=> FMN. Reaction R00549.
(9) FMN <=> FAD. Reaction R00161.

Citrate cycle, first carbon oxidation, oxaloacetate => 2-oxoglutarate (module M00010, complete in this genome):
(1) Oxaloacetate + Acetyl-CoA <=> Citrate. Citrate + CoA <=> Acetyl-CoA + H2O + Oxaloacetate (R00351, EC 2.3.3.1). Catalysed by citrate synthase: aarA (DSM112329_00545), citA (DSM112329_05196).
(2) Citrate <=> Isocitrate. Citrate <=> cis-Aconitate + H2O (R01325, EC 4.2.1.3). Catalysed by aconitate hydratase A / 2-methylisocitrate dehydratase: acn (DSM112329_00435). Then: Isocitrate <=> cis-Aconitate + H2O (R01900, EC 4.2.1.3). Catalysed by aconitate hydratase A / 2-methylisocitrate dehydratase: acn. Alternatively: Citrate <=> Isocitrate (R01324, EC 4.2.1.3). Catalysed by aconitate hydratase A / 2-methylisocitrate dehydratase: acn.
(3) Isocitrate <=> 2-Oxoglutarate. Isocitrate + NADP+ <=> Oxalosuccinate + NADPH + H+ (R01899, EC 1.1.1.42). Catalysed by isocitrate dehydrogenase: icd_2 (DSM112329_04383). Then: Oxalosuccinate <=> 2-Oxoglutarate + CO2 (R00268, EC 1.1.1.42). Catalysed by isocitrate dehydrogenase: icd_2. Alternatively: Isocitrate + NADP+ <=> 2-Oxoglutarate + CO2 + NADPH + H+ (R00267, EC 1.1.1.42). Catalysed by isocitrate dehydrogenase: icd_2.

UDP-MurNAc biosynthesis, Fru-6P => UDP-MurNAc (module M00995, complete in this genome):
(1) D-Fructose 6-phosphate <=> D-Glucosamine 6-phosphate. L-Glutamine + D-Fructose 6-phosphate <=> L-Glutamate + D-Glucosamine 6-phosphate (R00768, EC 2.6.1.16). Catalysed by glutamine---fructose-6-phosphate transaminase (isomerizing): glmS (DSM112329_02173).
(2) D-Glucosamine 6-phosphate <=> alpha-D-Glucosamine 1-phosphate. alpha-D-Glucosamine 1-phosphate <=> D-Glucosamine 6-phosphate (R02060, EC 5.4.2.10). Catalysed by phosphoglucosamine mutase: glmM (DSM112329_03477).
